AGORA2 Escherichia coli KTE119: Beta-alanine metabolism
Organism: Escherichia coli KTE119
8 reactions and 19 genes.

1. Aminobutyraldehyde Dehydrogenase (ABUTD), EC 1.2.1.-, 1.2.1.19, 1.2.1.3
   4-Aminobutanal + H2O + NAD+ -> 4-Aminobutanoate + 2 H+ + NADH  (cytosol)
   Genes: (WP_000115944.1 or WP_071600004.1 or WP_001569260.1 or WP_001075690.1 or WP_000153502.1) or A1Y7_RS14650 or (WP_000799956.1 or A1Y7_RS04340) or A1Y7_RS14790
   Rhea 19108; KEGG R02549; MetaNetX MNXR95191

2. 4-Aminobutyraldehyde:nad[c]+ oxidoreductase (ABUTR), EC 1.2.1.3
   4-Aminobutanal + H2O + NADP+ <-> 4-Aminobutanoate + 2 H+ + NADPH  (cytosol)
   Genes: WP_071600004.1 or WP_001569260.1 or WP_001075690.1 or WP_000153502.1 or WP_000115944.1
   MetaNetX MNXR14923

3. Aspartate 1-Decarboxylase (ASP1DC), EC 4.1.1.11, 4.1.1.15
   L-aspartate + H+ -> beta-alanine + CO2  (cytosol)
   Genes: 1182710.3.505.peg
   Rhea 19500; KEGG R00489; MetaNetX MNXR96077

4. beta-Alanyl-N(pai)-methyl-L-histidine hydrolase (BAMHH)
   Anserine + H2O <-> 3-Methylhistidine + beta-alanine  (cytosol)
   Genes: WP_000444561.1

5. N-(D-1-carboxyethyl)-beta-alanine:NAD+ oxidoreductase(beta-alanine-forming) (CEBALAOR)
   beta-Alanopine + H2O + NAD+ <-> beta-alanine + H+ + NADH + Pyruvate  (cytosol)
   Genes: A1Y7_RS0124135 or A1Y7_RS22035 or WP_000624375.1

6. N-Acetyl-beta-alanine amidohydrolase (NABALAAH)
   H2O + N-Acetyl-beta-alanine <-> Acetate + beta-alanine  (cytosol)
   Genes: A1Y7_RS18640 or WP_001300610.1 or WP_000271170.1

7. beta-Alanyl-CoA cmmonia-lyase (BACOAAL)
   beta-Alanyl-CoA <-> H+ + Ammonium + acryloyl-CoA(4-)  (cytosol)
   Genes: A1Y7_RS01790 or WP_001230087.1

8. Beta-Aminopropion Aldehyde:NAD+ Oxidoreductase (BAMPPALDOX)
   beta-Aminopropion aldehyde + H2O + NAD+ -> beta-alanine + 2 H+ + NADH  (cytosol)
   Genes: (WP_000115944.1 or WP_001569260.1 or WP_001075690.1 or WP_000153502.1 or WP_071600004.1) or A1Y7_RS14790
   MetaNetX MNXR95891

Genes: WP_000115944.1, WP_071600004.1, WP_001569260.1, WP_001075690.1, WP_000153502.1, A1Y7_RS14650, WP_000799956.1, A1Y7_RS04340, A1Y7_RS14790, 1182710.3.505.peg, A1Y7_RS01790, WP_001230087.1, WP_000444561.1, A1Y7_RS0124135, A1Y7_RS22035, WP_000624375.1, A1Y7_RS18640, WP_001300610.1, WP_000271170.1